Pyruvate metabolism in Escherichia coli DEC4F
Subsystem of AGORA2 Escherichia coli DEC4F, a genome-scale metabolic model of Escherichia coli DEC4F, version 2.01. It holds 35 reactions and 69 genes.

reaction | equation | compartment | EC | gene rule | PMID
S-(2-Hydroxyacyl)glutathione hydrolase | H2O + S-(2-Hydroxyacyl)glutathione <-> 2-Hydroxy carboxylate + Reduced glutathione | cytosol | - | WP_000286494.1 | -
Lactoylglutathione Lyase | Reduced glutathione + methylglyoxal -> (R)-S-lactoylglutathionate(1-) | cytosol | 4.4.1.5 | BC56_RS15000 or WP_001237796.1 | -
Hydroxyacylglutathione Hydrolase | H2O + (R)-S-lactoylglutathionate(1-) -> Reduced glutathione + H+ + D-lactate | cytosol | 3.1.2.6 | (BC56_RS24365 or WP_001052715.1) or WP_000286494.1 | -
D-Lactate dehydrogenase irreversible | 2 Ferricytochrome c + D-lactate -> 2 Ferrocytochrome C + 2 H+ + Pyruvate | cytosol | 1.1.2.4, 1.1.2.5 | BC56_RS16285 or WP_000097342.1 or BC56_RS12205 | -
2-aceto-2-hydroxybutanoate synthase | 2-Oxobutanoate + H+ + Pyruvate -> (S)-2-Aceto-2-hydroxybutanoate + CO2 | cytosol | 2.2.1.6 | WP_000751612.1 or WP_000168421.1 | -
4-hydroxy-2-oxohexanoate pyruvate-lyase (propanal-forming) | Propanal + Pyruvate <-> 4-Hydroxy-2-oxohexanoate | cytosol | - | BC56_RS23530 or WP_001013510.1 | -
D-Lactate Dehydrogenase | D-lactate + NAD+ <-> H+ + NADH + Pyruvate | cytosol | 1.1.1.28 | (BC56_RS12205 or BC56_RS16285 or WP_000097342.1) or (BC56_RS12205 or WP_000097342.1 or BC56_RS16285) | -
pyruvate formate lyase | CoA + Pyruvate -> Acetyl-CoA + Formate | cytosol | 2.3.1.54 | (BC56_RS20205 or BC56_RS03945 or BC56_RS07690) or (BC56_RS21135 or BC56_RS03940 or BC56_RS20210) | -
acetaldehyde dehydrogenase (acetylating) | Acetaldehyde + CoA + NAD+ <-> Acetyl-CoA + H+ + NADH | cytosol | 1.2.1.10 | BC56_RS10720 or BC56_RS17430 or WP_000044300.1 | -
Acetyl-CoA:carbon-dioxide ligase (ADP-forming) | Acetyl-CoA + Carboxybiotin-carboxyl-carrier protein -> Holocarboxylase (biotin covalent bound to Lys residue of apoC) + Malonyl-CoA | cytosol | 6.4.1.2 | BC56_RS11325 and BC56_RS00170 | -
Pyruvate-flavodoxin oxidoreductase (EC 1.2.7.-) | Acetyl-CoA + CO2 + Reduced ferredoxin <-> CoA + Oxidized ferredoxin + H+ + Pyruvate | cytosol | 1.2.7.1 | BC56_RS16275 | -
pyruvate oxidase | H2O + Pyruvate + Ubiquinone-8 -> Acetate + CO2 + Ubiquinol-8 | cytosol | 1.2.2.2 | BC56_RS20865 | -
acetate kinase | Acetate + ATP <-> Acetyl phosphate + ADP | cytosol | 2.7.2.1 | (BC56_RS11420 or WP_000095707.1 or BC56_RS07685) or (BC56_RS07685 or WP_001301837.1) | -
acylphosphatase (2) | Acetyl phosphate + H2O -> Acetate + H+ + phosphate | cytosol | 3.6.1.7 | BC56_RS19890 | -
Pyrophosphate:acetate phosphotransferase | Acetate + Diphosphate -> Acetyl phosphate + phosphate | cytosol | - | WP_000661633.1 or WP_000855395.1 or BC56_RS23705 or BC56_RS22690 or WP_000038002.1 | -
phosphotransacetylase | Acetyl-CoA + phosphate <-> Acetyl phosphate + CoA | cytosol | 2.3.1.8 | BC56_RS11415 or WP_000582946.1 or WP_000086716.1 | -
pyruvate oxidase | H+ + O2 + phosphate + Pyruvate -> Acetyl phosphate + CO2 + Hydrogen peroxide | cytosol | 1.2.3.3 | WP_000815358.1 | -
Formate-hydrogen lyase | Formate + H+ -> CO2 + Hydrogen | cytosol | 1.2.1.2, 1.12.1.2 | - | -
D-lactate dehydrogenase | D-lactate + Ubiquinone-8 -> Pyruvate + Ubiquinol-8 | cytosol | 1.1.2.4 | WP_000097342.1 or BC56_RS16285 or BC56_RS12205 | -
aldehyde dehydrogenase (aminoacetaldehyde, nad[c]) | Aminoacetaldehyde + H2O + NAD+ <-> Glycine + 2 H+ + NADH | cytosol | 1.2.1.3 | WP_001075665.1 or WP_000048659.1 or WP_000115947.1 or WP_000153502.1 or WP_001301920.1 | -
(R)-Acetoin racemase | (R)-Acetoin <-> (S)-Acetoin | cytosol | - | BC56_RS06710 or WP_000816280.1 | -
2-Oxogluterate synthase | CO2 + NADH + Succinyl-CoA -> 2-Oxoglutarate + CoA + NAD+ | cytosol | 1.2.4.2, 1.8.1.4, 2.3.1.61 | BC56_RS21850 or BC56_RS21845 | -
alcohol dehydrogenase (glycerol) | D-Glyceraldehyde + H+ + NADH <-> Glycerol + NAD+ | cytosol | 1.1.1.1 | (BC56_RS05535 or BC56_RS23665 or BC56_RS17430 or BC56_RS16650 or BC56_RS02300) or WP_001186359.1 | -
Alcohol Dehydrogenase (L-Lactaldehyde) | (S)-lactaldehyde + NAD+ -> H+ + methylglyoxal + NADH | cytosol | 1.1.1.21, 1.1.1.6 | WP_001186359.1 | -
Lactaldehyde Dehydrogenase | H2O + (S)-lactaldehyde + NAD+ -> 2 H+ + L-lactate + NADH | cytosol | 1.2.1.22 | BC56_RS05545 or BC56_RS16365 | -
S lactate acetaldehyde lyase formate forming | L-lactate -> Acetaldehyde + Formate | cytosol | - | BC56_RS01815 | -
L-Lactate dehydrogenase, irreversible | 2 Ferricytochrome c + L-lactate -> 2 Ferrocytochrome C + 2 H+ + Pyruvate | cytosol | - | BC56_RS05455 | -
L-Lactate dehydrogenase (ubiquinone) | L-lactate + Ubiquinone-8 -> Pyruvate + Ubiquinol-8 | cytosol | 1.1.2.3 | BC56_RS05455 | -
L-Lactate dehydrogenase (menaquinone) | L-lactate + Menaquinone 8 -> Menaquinol 8 + Pyruvate | cytosol | 1.1.2.3 | BC56_RS05455 | -
Lactaldehyde reductase (glycolaldehyde) | glycolaldehyde + H+ + NADH <-> 1,2-Ethanediol + NAD+ | cytosol | - | WP_000013588.1 or BC56_RS09270 | -
Malic Enzyme (NADP) | L-malate + NADP+ -> CO2 + NADPH + Pyruvate | cytosol | 1.1.1.40 | BC56_RS10680 | -
Dihydroxyacetone phosphotransferase | glycerone + Phosphoenolpyruvate -> Dihydroxyacetone phosphate + Pyruvate | cytosol | 2.7.1.121 | BC56_RS17635 or BC56_RS17635 or BC56_RS17635 or BC56_RS17630 or BC56_RS17635 or BC56_RS17625 | -
Methylglyoxal Synthase | Dihydroxyacetone phosphate -> methylglyoxal + phosphate | cytosol | 4.2.3.3 | BC56_RS19915 or WP_000424181.1 | -
phosphoenolpyruvate carboxylase | CO2 + H2O + Phosphoenolpyruvate -> H+ + Oxaloacetate + phosphate | cytosol | 4.1.1.31 | WP_001005582.1 or BC56_RS03920 | -
Pyrophosphate:oxaloacetate carboxy-lyase (transphosphorylating) | Oxaloacetate + Diphosphate -> CO2 + Phosphoenolpyruvate + phosphate | cytosol | - | BC56_RS08640 or WP_000122080.1 | -

Genes: WP_000286494.1, WP_001075665.1, WP_000048659.1, WP_000115947.1, WP_000153502.1, WP_001301920.1, BC56_RS10720, BC56_RS17430, WP_000044300.1, BC56_RS11325, BC56_RS00170, WP_000751612.1, WP_000168421.1, BC56_RS11420, WP_000095707.1, BC56_RS07685, WP_001301837.1, BC56_RS06710, WP_000816280.1, BC56_RS19890, BC56_RS21850, BC56_RS21845, BC56_RS05535, BC56_RS23665, BC56_RS16650, BC56_RS02300, WP_001186359.1, BC56_RS17635, BC56_RS17630, BC56_RS17625, BC56_RS16285, WP_000097342.1, BC56_RS12205, BC56_RS24365, WP_001052715.1, BC56_RS23530, WP_001013510.1, BC56_RS01815, BC56_RS05545, BC56_RS16365, WP_000013588.1, BC56_RS09270, BC56_RS15000, WP_001237796.1, BC56_RS05455, BC56_RS10680, BC56_RS19915, WP_000424181.1, BC56_RS20205, BC56_RS03945, BC56_RS07690, BC56_RS21135, BC56_RS03940, BC56_RS20210, BC56_RS16275, BC56_RS20865, WP_001005582.1, BC56_RS03920, WP_000661633.1, WP_000855395.1, BC56_RS23705, BC56_RS22690, WP_000038002.1, BC56_RS08640, WP_000122080.1, BC56_RS11415, WP_000582946.1, WP_000086716.1, WP_000815358.1